Model Exported from COBRA Toolbox (emilpaulitz/PCM): MetaCyc:thiamine diphosphate biosynthesis IV (eukaryotes)
Organism: Arabidopsis thaliana
4 reactions and 2 genes.

1. 2-methyl-4-amino-5-hydroxymethylpyrimidine-diphosphate:2-(2-carboxy-4-methylthiazol-5-yl)ethyl phosphate 2-methyl-4-aminopyrimidine-5-methenyltransferase, EC 2.5.1.3
   4-Amino-5-hydroxymethyl-2-methylpyrimidine diphosphate + 2-(2-Carboxy-4-methylthiazol-5-yl)ethyl phosphate <=> CO2, carbon dioxide + Diphosphate, Pyrophosphate + H+, proton + Thiamin monophosphate  (chloroplast)
   Genes: TH1

2. 2-methyl-4-amino-5-hydroxymethylpyrimidine-diphosphate:4-methyl-5-(2-phosphoethyl)-thiazole 2-methyl-4-aminopyridine-5-methenyltransferase, EC 2.5.1.3
   H+, proton + 4-Amino-5-hydroxymethyl-2-methylpyrimidine diphosphate + 4-Methyl-5-(2-phosphooxyethyl)thiazole => Diphosphate, Pyrophosphate + Thiamin monophosphate  (chloroplast)
   Genes: TH1
   Note: Imported from aragem model, gpr from Uniprot

3. thiamin monophosphate phosphohydrolase, EC 3.1.3.1, 3.1.3.100, 3.1.3.2
   H2O, water + Thiamin monophosphate => Orthophosphate + Thiamine  (chloroplast)
   Note: Imported from aragem model, gpr from Uniprot

4. ATP:thiamine diphosphotransferase, EC 2.7.6.2
   Adenosine 5-triphosphate + Thiamine => Adenosine 5-monophosphate + ThPP, Thiamine pyrophosphate + H+, proton  (chloroplast)
   Genes: GRMZM2G031461_T01.CDS
   Note: Evidence and GPR from Uniprot or BRENDA

Genes: TH1, GRMZM2G031461_T01.CDS